AGORA2 Escherichia coli E101: Taurine and hypotaurine metabolism
Organism: Escherichia coli E101
3 reactions and 7 genes.

1. 3-Sulfoalanine Carboxy-Lyase (LCYSTCBOXL), EC 4.1.1.15, 4.1.1.29
   L-cysteate(1-) + H+ -> CO2 + Taurine  (cytosol)
   Genes: WP_000978649.1 or WP_001295380.1

2. L-arginine:taurine amidinotransferase (TAUAT)
   L-arginine + Taurine <-> Ornithine + Taurocyamine  (cytosol)
   Genes: ESOG_RS23890 or ESOG_RS03940 or ESOG_RS07520 or ESOG_RS08405

3. Hypotaurine:NAD+ Oxidoreductase (r0381)
   H2O + Hypotaurine + NAD+ <-> H+ + NADH + Taurine  (cytosol)
   Genes: WP_000160814.1

Genes: WP_000978649.1, WP_001295380.1, ESOG_RS23890, ESOG_RS03940, ESOG_RS07520, ESOG_RS08405, WP_000160814.1